Ectocarpus_Saccharina_orthofinder (natJimenez/eukaryo_methods): pyridoxal 5'-phosphate salvage II (plants)
Organism: an organism or community that the file does not name
9 reactions and 11 genes.

- pyridoxal 5'-phosphate + H2O → pyridoxal + phosphate in the cytosol. pyridoxal phosphatase, encoded by (CBJ29025.1) or (CBN78298.1).
- NADP+ + pyridoxine ⇌ pyridoxal + H+ + NADPH in the cytosol. pyridoxine 4-dehydrogenase/pyridoxal reductase, encoded by (CBN75831.1) or (CBN76112.1).
- pyridoxal + ATP → pyridoxal 5'-phosphate + H+ + ADP in the cytosol. pyridoxal kinase, encoded by (CBJ30595.1) or (CBJ33179.1).
- oxygen + H2O + pyridoxamine 5'-phosphate → ammonium + hydrogen peroxide + pyridoxal 5'-phosphate in the cytosol. pyridoxamine 5'-phosphate oxidase, encoded by (CBN77847.1) or (CBN78772.1) or (CBJ49183.1) or (CBJ29900.1) or (CBN77089.1).
- ATP + pyridoxine → H+ + ADP + pyridoxine 5'-phosphate in the cytosol. pyridoxine kinase, encoded by (CBJ33179.1) or (CBJ30595.1).
- oxygen + pyridoxine 5'-phosphate → hydrogen peroxide + pyridoxal 5'-phosphate in the cytosol. pyridoxamine-phosphate oxidase, encoded by (CBN77847.1) or (CBN78772.1) or (CBJ49183.1) or (CBJ29900.1) or (CBN77089.1).
- pyridoxine 5'-phosphate + H2O → phosphate + pyridoxine in the cytosol. pyridoxine-5'-phosphate phosphatase, encoded by (CBJ29025.1) or (CBN78298.1).
- ATP + pyridoxamine → H+ + ADP + pyridoxamine 5'-phosphate in the cytosol. pyridoxamine kinase, encoded by (CBJ30595.1) or (CBJ33179.1).
- pyridoxamine 5'-phosphate + H2O → pyridoxamine + phosphate in the cytosol. pyridoxamine-5'-phosphate phosphohydrolase, encoded by CBN78298.1.

Genes: CBJ29025.1, CBN78298.1, CBN77847.1, CBN78772.1, CBJ49183.1, CBJ29900.1, CBN77089.1, CBJ33179.1, CBJ30595.1, CBN75831.1, CBN76112.1